Pathway: Acarbose and validamycin biosynthesis - Streptococcus anginosus C1051
KEGG pathway sang00525
Organism: Streptococcus anginosus C1051 (Prokaryotes > Bacteria > Bacilli > Streptococcus)
The steps and any description are KEGG's general ones. This genome's genes are matched to them by orthology.
Class: Metabolism > Biosynthesis of other secondary metabolites

Reactions:
D-Glucose 1-phosphate => dTDP-glucose. dTTP + D-Glucose 1-phosphate <=> Diphosphate + dTDP-glucose (R02328, EC 2.7.7.24). Catalysed by glucose-1-phosphate thymidylyltransferase: rmlA (SAIN_0655).
dTDP-glucose => dTDP-4-oxo-6-deoxy-D-glucose. dTDP-glucose <=> dTDP-4-oxo-6-deoxy-D-glucose + H2O (R06513, EC 4.2.1.46). Catalysed by dTDP-glucose 4,6-dehydratase: cpsN (SAIN_0657).
